Drug metabolism in Enterococcus faecalis B1874
Subsystem of AGORA2 Enterococcus faecalis B1874, a genome-scale metabolic model of Enterococcus faecalis B1874, version 2.01. It holds 6 reactions and 7 genes.

- O2 + R788 (Fostamatinib) → CO2 + H+ + phosphate + R406 in the cytosol. Alkaline Phosphatase (Fostamatinib), encoded by 1157353.3.2797.peg.
- Chloramphenicol + H+ + NADPH ⇌ H2O + NADP+ + Nitrosochloramphenicol in the cytosol. Chloramphenicol Microbiota nitroreduction, encoded by 1157353.3.388.peg.
- Clonazepam + 3 H+ + 3 NADPH ⇌ 7-Aminoclonazepam + 2 H2O + 3 NADP+ in the cytosol. Clonazepam Microbiota nitroreduction, encoded by 1157353.3.388.peg.
- Gemcitabine + H2O + H+ → 2,2-Difluorodeoxyuridine + Ammonium in the cytosol. Cytidine Deaminase (Gemcitabine), encoded by 1157353.3.174.peg.
- 5-Fluorocytosine + H2O + H+ → 5-Fluorouracil + Ammonium in the cytosol. Cytosine Deaminase (5-Fluorocytosine), encoded by 1157353.3.1014.peg or 1157353.3.1015.peg or 1157353.3.364.peg or 1157353.3.376.peg.
- 3 H+ + 3 NADPH + Nitrazepam, Benzalin, Neozepam ⇌ 7-Amino Nitrozepam + 2 H2O + 3 NADP+ in the cytosol. Nitrazepam Microbiota nitroreduction, encoded by 1157353.3.388.peg.

Genes: 1157353.3.2797.peg, 1157353.3.388.peg, 1157353.3.174.peg, 1157353.3.1014.peg, 1157353.3.1015.peg, 1157353.3.364.peg, 1157353.3.376.peg